KBase model GCF_001729525.1: Peptidoglycan biosynthesis
Organism: Brevibacterium aurantiacum
7 reactions and 5 genes.
The model file names no subsystems; reactions are grouped by the subsystem or pathway that their identifiers have in BiGG, VMH, KEGG or MetaCyc, so a group may be only a fragment of its pathway.

- H2O + Bactoprenyl diphosphate → Phosphate + 2 H+ + Undecaprenylphosphate in the cytosol. Undecaprenyl-diphosphate phosphohydrolase (EC 3.6.1.27), encoded by BLSMQ_RS10545.
- Undecaprenylphosphate + UDPMurAc(oyl-L-Ala-D-gamma-Glu-L-Lys-D-Ala-D-Ala) ⇌ UMP + MurAc(oyl-L-Ala-D-gamma-Glu-L-Lys-D-Ala-D-Ala)-diphospho- undecaprenol in the cytosol. UDPMurAc(oyl-L-Ala-D-gamma-Glu-L-Lys-D-Ala-D-Ala):undecaprenyl-phosphate phospho-N-acetylmuramoyl-pentapeptide-transferase (EC 2.7.8.13), encoded by BLSMQ_RS11815.
- Undecaprenylphosphate + UDP-N-acetylmuramoyl-L-alanyl-D-glutamyl-6-carboxy-L-lysyl-D-alanyl- D-alanine ⇌ UMP + Undecaprenyl-diphospho-N-acetylmuramoyl-L-alanyl-D-glutamyl-meso-2-6-diaminopimeloyl-D-alanyl-D-alanine in the cytosol. UDP-N-acetylmuramoyl-L-alanyl-gamma-D-glutamyl-meso-2,6-diaminopimeloyl-D-alanyl-D-alanine:undecaprenyl-phosphate phospho-N-acetylmuramoyl-pentapeptide-transferase (EC 2.7.8.13), encoded by BLSMQ_RS11815.
- UDP-N-acetylglucosamine + Undecaprenyl-diphospho-N-acetylmuramoyl-L-alanyl-D-glutamyl-meso-2-6-diaminopimeloyl-D-alanyl-D-alanine ⇌ UDP + Undecaprenyl-diphospho-N-acetylmuramoyl--N-acetylglucosamine-L-ala-D-glu-meso-2-6-diaminopimeloyl-D-ala-D-ala in the cytosol. UDP-N-acetyl-D-glucosamine:undecaprenyl-diphospho-N-acetylmuramoyl-L-alanyl-gamma-D-glutamyl-meso-2,6-diaminopimeloyl-D-alanyl-D-alanine 4-beta-N-acetylglucosaminlytransferase (EC 2.4.1.227), encoded by BLSMQ_RS11800.
- ATP + NH3 + Undecaprenyl-diphospho-N-acetylmuramoyl--N-acetylglucosamine-L-ala-D-glu-meso-2-6-diaminopimeloyl-D-ala-D-ala → ADP + Phosphate + H+ + Undecaprenyl-diphospho-N-acetylmuramoyl-(N-acetylglucosamine)-L-alanyl-D-glutaminyl-meso-2,6-diaminopimeloyl-D-alanyl-D-alanine in the cytosol. Undecaprenyl-diphospho-N-acetylmuramoyl-(N-acetylglucosamine)- (EC 6.3.1.2), encoded by BLSMQ_RS09850 and BLSMQ_RS09765.
- UDP-N-acetylglucosamine + MurAc(oyl-L-Ala-D-gamma-Glu-L-Lys-D-Ala-D-Ala)-diphospho- undecaprenol ⇌ UDP + Undecaprenyl-diphospho-N-acetylmuramoyl-(N-acetylglucosamine)-L-alanyl-gamma-D-glutamyl-L-lysyl-D-alanyl-D-alanine in the cytosol. UDP-N-acetyl-D-glucosamine:N-acetyl-alpha-D-muramyl(oyl-L-Ala-gamma-D-Glu-L-Lys-D-Ala-D-Ala)-diphosphoundecaprenol 4-beta-N-acetylglucosaminlytransferase (EC 2.4.1.227), encoded by BLSMQ_RS11800.
- ATP + NH3 + Undecaprenyl-diphospho-N-acetylmuramoyl-(N-acetylglucosamine)-L-alanyl-gamma-D-glutamyl-L-lysyl-D-alanyl-D-alanine → ADP + Phosphate + H+ + Undecaprenyl-diphospho-N-acetylmuramoyl-(N-acetylglucosamine)-L-alanyl-D-isoglutaminyl-L-lysyl-D-alanyl-D-alanine in the cytosol. Undecaprenyl-diphospho-N-acetylmuramoyl-(N-acetylglucosamine)-L-alanyl-gamma-D-glutamyl-L-lysyl-D-alanyl-D-alanine:ammonia ligase (ADP-forming) (EC 6.3.5.-), encoded by BLSMQ_RS09850 and BLSMQ_RS09765.

Genes: BLSMQ_RS11800, BLSMQ_RS11815, BLSMQ_RS09850, BLSMQ_RS09765, BLSMQ_RS10545